Organism: Roseburia inulinivorans DSM 16841
Category: Metabolite Pathway / Metabolic
Propagated by homology from SMP0002110

Summary
Sedoheptulose bisphospate bypass pathway demonstrates a series of reaction that form D-Erythrose 4-phosphate for pentose phosphate pathway and glycerone phosphate for glycolysis and pyruvate dehydrogenase pathway. D-Sedoheptulose 7-phosphate is obtained from pentose phosphate pathway, which later converted to sedoheptulose 1,7-bisphosphate via 6-phosphofructokinase-1. Fructose-bisphosphate aldolase class 2 catalyzes sedoheptulose 1,7-bisphosphate to form D-Erythrose 4-phosphate and pyruvate dehydrogenase.

Pathway: Sedoheptulose Bisphosphate Bypass (SMP0489721)